SRR9275248.asm1 (Gibbons-Lab/2021_microbiome_course_data): Butanoate metabolism
Organism: an organism or community that the file does not name
12 reactions and 8 genes.
The model file names no subsystems; reactions are grouped by the subsystem or pathway that their identifiers have in BiGG, VMH, KEGG or MetaCyc, so a group may be only a fragment of its pathway.

1. AAAN
   Acetaldehyde + Acetyl-CoA + H+ + NADH <-> S-acetoin + CoA + NAD+  (cytosol)
   Genes: k141_11_22 and k141_11_23 and k141_28_93

2. Acetoin dehydrogenase (ACTD), EC 1.1.1.303
   R Acetoin + NAD+ -> Diacetyl + H+ + NADH  (cytosol)
   Genes: k141_6_3

3. Acetoin dehydrogenase (ACTDa)
   R Acetoin + NADP+ -> Diacetyl + H+ + NADPH  (cytosol)
   Genes: k141_6_3

4. Alcohol dehydrogenase (butanol) NADP depnedent (ALCD4y), EC 1.1.1.-, 1.1.1.1, 1.1.1.188, 1.1.1.2, 1.1.1.21
   Butanol + NADP+ -> Butanal + H+ + NADPH  (cytosol)
   Genes: k141_31_206

5. Butanol synthase (BTS), EC 1.1.1.-
   Butanal + H+ + NADH <-> 1-Butanol + NAD+  (cytosol)
   Genes: k141_31_206

6. Butanol synthase (NADPH) (BTS_nadph), EC 1.1.1.-, 1.1.1.1, 1.1.1.188, 1.1.1.2, 1.1.1.21
   Butanal + H+ + NADPH -> 1-Butanol + NADP+  (cytosol)
   Genes: k141_31_206 or k141_31_95

7. 3-HYDROXYBUTYRATE-DEHYDROGENASE-RXN (BDH), EC 1.1.1.30
   (R)-3-Hydroxybutanoate + NAD+ <-> Acetoacetate + H+ + NADH  (cytosol)

8. BNOCA
   Butanoyl-CoA + H+ + NADPH -> Butanal + CoA + NADP+  (cytosol)
   Genes: k141_31_206

9. Butyryl-coA reductase (NADH) (BTCOARx), EC 1.2.1.10, 1.2.1.57, 1.2.1.87
   Butanoyl-CoA + H+ + NADH -> Butanal + CoA + NAD+  (cytosol)
   Genes: k141_31_206

10. Butyrate kinase (BUTKr), EC 2.7.2.7
   ATP + Butyrate (n-C4:0) <-> ADP + Butanoyl phosphate  (cytosol)

11. Phosphate butyryltransferase (PBUTT), EC 2.3.1.19
   Butanoyl-CoA + Phosphate <-> Butanoyl phosphate + CoA  (cytosol)
   Genes: k141_28_26

12. HCO3 equilibration reaction (HCO3E), EC 4.2.1.1
   CO2 + H2O <-> H+ + Bicarbonate  (cytosol)
   Genes: k141_23_69 (can also be spontaneous)